Pathway: Nucleotide metabolism - Streptococcus parasuis
KEGG pathway spab01232
Organism: Streptococcus parasuis (Prokaryotes > Bacteria > Bacilli > Streptococcus)
Derived from the reference map by orthology, which does not show that the pathway is active here.
Class: Pathway map

## Deoxyribonucleotide biosynthesis, ADP/GDP/CDP/UDP => dATP/dGTP/dCTP/dUTP (module M00053, complete in this genome)
Step 1: ADP => dADP. dADP + Thioredoxin disulfide + H2O <=> Thioredoxin + ADP (R02017, EC 1.17.4.1). Catalysed by ribonucleoside-diphosphate reductase alpha chain: nrdE (KQ224_10875); ribonucleoside-diphosphate reductase beta chain: nrdF (KQ224_10870).
Step 2: dADP <=> dATP. ATP + dADP <=> ADP + dATP (R01137, EC 2.7.4.6). Catalysed by nucleoside-diphosphate kinase: ndk (KQ224_00915).
Step 3: New starting compound: GDP => dGDP. dGDP + Thioredoxin disulfide + H2O <=> GDP + Thioredoxin (R02019, EC 1.17.4.1). Catalysed by ribonucleoside-diphosphate reductase alpha chain: nrdE; ribonucleoside-diphosphate reductase beta chain: nrdF.
Step 4: dGDP <=> dGTP. ATP + dGDP <=> ADP + dGTP (R01857, EC 2.7.4.6). Catalysed by nucleoside-diphosphate kinase: ndk.
Step 5: New starting compound: CDP => dCDP. dCDP + Thioredoxin disulfide + H2O <=> Thioredoxin + CDP (R02024, EC 1.17.4.1). Catalysed by ribonucleoside-diphosphate reductase alpha chain: nrdE; ribonucleoside-diphosphate reductase beta chain: nrdF.
Step 6: dCDP <=> dCTP. ATP + dCDP <=> ADP + dCTP (R02326, EC 2.7.4.6). Catalysed by nucleoside-diphosphate kinase: ndk.
Step 7: New starting compound: UDP <=> dUDP. dUDP + Thioredoxin disulfide + H2O <=> Thioredoxin + UDP (R02018, EC 1.17.4.1). Catalysed by ribonucleoside-diphosphate reductase alpha chain: nrdE; ribonucleoside-diphosphate reductase beta chain: nrdF.
Step 8: dUDP <=> dUTP. ATP + dUDP <=> ADP + dUTP (R02331, EC 2.7.4.6). Catalysed by nucleoside-diphosphate kinase: ndk.

## Pyrimidine deoxyribonucleotide biosynthesis, UDP => dTTP (module M00938, complete in this genome)
Step 1: UDP <=> dUDP. Reaction R02018 (nrdE, nrdF), as in step 7 of module M00053.
Step 2: dUDP <=> dUTP. Reaction R02331 (ndk), as in step 8 of module M00053.
Step 3: dUTP => dUMP. dUTP + H2O <=> dUMP + Diphosphate (R02100, EC 3.6.1.23). Catalysed by dUTP diphosphatase: KQ224_05990.
Step 4: dUMP => dTMP. dUMP + 5,10-Methylenetetrahydrofolate <=> Dihydrofolate + dTMP (R02101, EC 2.1.1.45). Catalysed by thymidylate synthase: KQ224_00895.
Step 5: dTMP => dTDP. ATP + dTMP <=> ADP + dTDP (R02094, EC 2.7.4.9). Catalysed by dTMP kinase: tmk (KQ224_10520).
Step 6: dTDP <=> dTTP. ATP + dTDP <=> ADP + dTTP (R02093, EC 2.7.4.6). Catalysed by nucleoside-diphosphate kinase: ndk.

## Guanine ribonucleotide biosynthesis, IMP => GDP,GTP (module M00050, complete in this genome)
Step 1: IMP => Xanthosine 5'-phosphate. IMP + NAD+ + H2O <=> Xanthosine 5'-phosphate + NADH + H+ (R01130, EC 1.1.1.205). Catalysed by IMP dehydrogenase: guaB (KQ224_06825).
Step 2: Xanthosine 5'-phosphate => GMP. ATP + Xanthosine 5'-phosphate + Ammonia <=> AMP + Diphosphate + GMP (R01230, EC 6.3.5.2). Catalysed by GMP synthase (glutamine-hydrolysing): guaA (KQ224_01330). Alternatively: ATP + Xanthosine 5'-phosphate + L-Glutamine + H2O <=> AMP + Diphosphate + GMP + L-Glutamate (R01231, EC 6.3.5.2). Catalysed by GMP synthase (glutamine-hydrolysing): guaA.
Step 3: GMP <=> GDP. ATP + GMP <=> ADP + GDP (R00332, EC 2.7.4.8). Catalysed by guanylate kinase: gmk (KQ224_05155).
Step 4: GDP <=> GTP. ATP + GDP <=> ADP + GTP (R00330, EC 2.7.4.6). Catalysed by nucleoside-diphosphate kinase: ndk.

## Pyrimidine ribonucleotide biosynthesis, UMP => UDP/UTP,CDP/CTP (module M00052, complete in this genome)
Step 1: UMP <=> UDP. ATP + UMP <=> ADP + UDP (R00158, EC 2.7.4.22). Catalysed by uridylate kinase: pyrH (KQ224_09675).
Step 2: UDP <=> UTP. ATP + UDP <=> ADP + UTP (R00156, EC 2.7.4.6). Catalysed by nucleoside-diphosphate kinase: ndk.
Step 3: UTP => CTP. ATP + UTP + Ammonia <=> ADP + Orthophosphate + CTP (R00571, EC 6.3.4.2). Catalysed by CTP synthase: KQ224_09025. Alternatively: ATP + UTP + L-Glutamine + H2O <=> ADP + Orthophosphate + CTP + L-Glutamate (R00573, EC 6.3.4.2). Catalysed by CTP synthase: KQ224_09025.
Step 4: CTP <=> CDP. ATP + CDP <=> ADP + CTP (R00570, EC 2.7.4.6). Catalysed by nucleoside-diphosphate kinase: ndk.

## Adenine ribonucleotide biosynthesis, IMP => ADP,ATP (module M00049, complete in this genome)
Step 1: IMP => N6-(1,2-Dicarboxyethyl)-AMP. GTP + IMP + L-Aspartate <=> GDP + Orthophosphate + N6-(1,2-Dicarboxyethyl)-AMP (R01135, EC 6.3.4.4). Catalysed by adenylosuccinate synthase: KQ224_05675.
Step 2: N6-(1,2-Dicarboxyethyl)-AMP => AMP. N6-(1,2-Dicarboxyethyl)-AMP <=> Fumarate + AMP (R01083, EC 4.3.2.2). Catalysed by adenylosuccinate lyase: purB (KQ224_06505).
Step 3: AMP <=> ADP. ATP + AMP <=> 2 ADP (R00127, EC 2.7.4.3). Catalysed by adenylate kinase: KQ224_07260.
Step 4: ADP <=> ATP. ATP + NDP <=> ADP + Nucleoside triphosphate (R00331, EC 2.7.4.6). Catalysed by nucleoside-diphosphate kinase: ndk.

## Adenine ribonucleotide degradation, AMP => Urate (module M00958, partly present)
Step 1: AMP => IMP. Reaction R00181. No gene is listed for this step.
Step 2: IMP => Inosine. IMP + H2O <=> Inosine + Orthophosphate (R01126, EC 3.1.3.5). Catalysed by 5'-nucleotidase / UDP-sugar diphosphatase: KQ224_07125.
Step 3: From the substrate of step 1: AMP => Adenosine. AMP + H2O <=> Adenosine + Orthophosphate (R00183, EC 3.1.3.5). Catalysed by 5'-nucleotidase / UDP-sugar diphosphatase: KQ224_07125.
Step 4: Adenosine => Inosine. Adenosine + H2O <=> Inosine + Ammonia (R01560, EC 3.5.4.4). Catalysed by adenosine deaminase: KQ224_02765.
Step 5: Inosine <=> Hypoxanthine. Inosine + Orthophosphate <=> Hypoxanthine + alpha-D-Ribose 1-phosphate (R01863, EC 2.4.2.1). Catalysed by purine-nucleoside phosphorylase: KQ224_02885; purine-nucleoside phosphorylase: deoD (KQ224_02880).
Step 6: Hypoxanthine => Xanthine. Reaction R01768 or R01769. No gene is listed for this step.
Step 7: Xanthine => Urate. Reaction R02103 or R02107. No gene is listed for this step.

## Guanine ribonucleotide degradation, GMP => Urate (module M00959, partly present)
Step 1: GMP => Guanosine. GMP + H2O <=> Guanosine + Orthophosphate (R01227, EC 3.1.3.5). Catalysed by 5'-nucleotidase / UDP-sugar diphosphatase: KQ224_07125.
Step 2: Guanosine <=> Guanine. Guanosine + Orthophosphate <=> Guanine + alpha-D-Ribose 1-phosphate (R02147, EC 2.4.2.1). Catalysed by purine-nucleoside phosphorylase: KQ224_02885; purine-nucleoside phosphorylase: deoD.
Step 3: Guanine => Xanthine. Reaction R01676. No gene is listed for this step.
Step 4: Xanthine => Urate. Reaction R02103 or R02107. No gene is listed for this step.

## Further reactions
* Adenine <=> AMP. AMP + Diphosphate <=> Adenine + 5-Phospho-alpha-D-ribose 1-diphosphate (R00190, EC 2.4.2.7). Catalysed by adenine phosphoribosyltransferase: KQ224_01725, KQ224_02190.
* Hypoxanthine => IMP. IMP + Diphosphate <=> Hypoxanthine + 5-Phospho-alpha-D-ribose 1-diphosphate (R01132, EC 2.4.2.8). Catalysed by hypoxanthine phosphoribosyltransferase: hpt (KQ224_06705).
* GMP => IMP. IMP + Ammonia + NADP+ <=> GMP + NADPH + H+ (R01134, EC 1.7.1.7). Catalysed by GMP reductase: guaC (KQ224_00815).
* dGMP => Deoxyguanosine. dGMP + H2O <=> Deoxyguanosine + Orthophosphate (R01968, EC 3.1.3.5). Catalysed by 5'-nucleotidase / UDP-sugar diphosphatase: KQ224_07125.
* Deoxyguanosine <=> Guanine. Deoxyguanosine + Orthophosphate <=> Guanine + 2-Deoxy-D-ribose 1-phosphate (R01969, EC 2.4.2.1). Catalysed by purine-nucleoside phosphorylase: KQ224_02885; purine-nucleoside phosphorylase: deoD.
* Guanine => GMP. GMP + Diphosphate <=> Guanine + 5-Phospho-alpha-D-ribose 1-diphosphate (R01229, EC 2.4.2.22, 2.4.2.8). Catalysed by hypoxanthine phosphoribosyltransferase: hpt; xanthine phosphoribosyltransferase: KQ224_05570.
* dGMP <=> dGDP. ATP + dGMP <=> ADP + dGDP (R02090, EC 2.7.4.8). Catalysed by guanylate kinase: gmk.
* Uracil => UMP. UMP + Diphosphate <=> Uracil + 5-Phospho-alpha-D-ribose 1-diphosphate (R00966, EC 2.4.2.9). Catalysed by uracil phosphoribosyltransferase: upp (KQ224_10285); pyrimidine operon attenuation protein / uracil phosphoribosyltransferase: pyrR (KQ224_00700).
* UMP => Uridine. UMP + H2O <=> Uridine + Orthophosphate (R00963, EC 3.1.3.5, 3.1.3.-). Catalysed by 5'-nucleotidase / UDP-sugar diphosphatase: KQ224_07125; pyrimidine 5'-nucleotidase: KQ224_01790.
* Uridine => UMP. ATP + Uridine <=> ADP + UMP (R00964, EC 2.7.1.48). Catalysed by uridine kinase: udk (KQ224_09335).
* Uridine => UMP. GTP + Uridine <=> GDP + UMP (R00968, EC 2.7.1.48). Catalysed by uridine kinase: udk.
* Uridine <=> Uracil. Uridine + Orthophosphate <=> Uracil + alpha-D-Ribose 1-phosphate (R01876, EC 2.4.2.2). Catalysed by pyrimidine-nucleoside phosphorylase: KQ224_01565.
* CMP => Cytidine. CMP + H2O <=> Cytidine + Orthophosphate (R00511, EC 3.1.3.5, 3.1.3.-). Catalysed by 5'-nucleotidase / UDP-sugar diphosphatase: KQ224_07125; pyrimidine 5'-nucleotidase: KQ224_01790.
* Cytidine => CMP. ATP + Cytidine <=> ADP + CMP (R00513, EC 2.7.1.48). Catalysed by uridine kinase: udk.
* CMP <=> CDP. ATP + CMP <=> ADP + CDP (R00512, EC 2.7.4.25). Catalysed by CMP/dCMP kinase: cmk (KQ224_02550).
* Cytidine => CMP. GTP + Cytidine <=> GDP + CMP (R00517, EC 2.7.1.48). Catalysed by uridine kinase: udk.
* Cytidine => Uridine. Cytidine + H2O <=> Uridine + Ammonia (R01878, EC 3.5.4.5). Catalysed by cytidine deaminase: KQ224_01555.
* Cytidine <=> Cytosine. Cytidine + Orthophosphate <=> Cytosine + alpha-D-Ribose 1-phosphate (R02296, EC 2.4.2.2). Catalysed by pyrimidine-nucleoside phosphorylase: KQ224_01565.
* dCMP => dUMP. dCMP + H2O <=> dUMP + Ammonia (R01663, EC 3.5.4.12). Catalysed by dCMP deaminase: KQ224_09380.
* dUMP => dUDP. ATP + dUMP <=> ADP + dUDP (R02098, EC 2.7.4.9). Catalysed by dTMP kinase: tmk.
* dUMP => Deoxyuridine. dUMP + H2O <=> Deoxyuridine + Orthophosphate (R02102, EC 3.1.3.5, 3.1.3.-). Catalysed by 5'-nucleotidase / UDP-sugar diphosphatase: KQ224_07125; pyrimidine 5'-nucleotidase: KQ224_01790.
* Deoxyuridine => dUMP. ATP + Deoxyuridine <=> ADP + dUMP (R02099, EC 2.7.1.21). Catalysed by thymidine kinase: KQ224_00940.
* dCMP => Deoxycytidine. dCMP + H2O <=> Deoxycytidine + Orthophosphate (R01664, EC 3.1.3.5, 3.1.3.-). Catalysed by 5'-nucleotidase / UDP-sugar diphosphatase: KQ224_07125; pyrimidine 5'-nucleotidase: KQ224_01790.
* dCMP <=> dCDP. ATP + dCMP <=> ADP + dCDP (R01665, EC 2.7.4.25). Catalysed by CMP/dCMP kinase: cmk.
* Deoxycytidine => Deoxyuridine. Deoxycytidine + H2O <=> Deoxyuridine + Ammonia (R02485, EC 3.5.4.5). Catalysed by cytidine deaminase: KQ224_01555.
* dTMP => Thymidine. dTMP + H2O <=> Thymidine + Orthophosphate (R01569, EC 3.1.3.5, 3.1.3.-). Catalysed by 5'-nucleotidase / UDP-sugar diphosphatase: KQ224_07125; pyrimidine 5'-nucleotidase: KQ224_01790.
* Thymidine => dTMP. ATP + Thymidine <=> ADP + dTMP (R01567, EC 2.7.1.21). Catalysed by thymidine kinase: KQ224_00940.
* Thymidine <=> Thymine. Thymidine + Orthophosphate <=> Thymine + 2-Deoxy-D-ribose 1-phosphate (R01570, EC 2.4.2.2). Catalysed by pyrimidine-nucleoside phosphorylase: KQ224_01565.
* dTTP => dTMP. dTTP + H2O <=> dTMP + Diphosphate (R11323, EC 3.6.1.-). Catalysed by nucleoside triphosphate pyrophosphatase: KQ224_01190.
* Adenosine <=> Adenine. Adenosine + Orthophosphate <=> Adenine + alpha-D-Ribose 1-phosphate (R01561, EC 2.4.2.1). Catalysed by purine-nucleoside phosphorylase: KQ224_02885; purine-nucleoside phosphorylase: deoD.
* Xanthine => Xanthosine 5'-phosphate. Xanthosine 5'-phosphate + Diphosphate <=> Xanthine + 5-Phospho-alpha-D-ribose 1-diphosphate (R02142, EC 2.4.2.22, 2.4.2.8). Catalysed by hypoxanthine phosphoribosyltransferase: hpt; xanthine phosphoribosyltransferase: KQ224_05570.
* Xanthosine 5'-phosphate => Xanthosine. Xanthosine 5'-phosphate + H2O <=> Xanthosine + Orthophosphate (R02719, EC 3.1.3.5). Catalysed by 5'-nucleotidase / UDP-sugar diphosphatase: KQ224_07125.
* Xanthosine <=> Xanthine. Xanthosine + Orthophosphate <=> Xanthine + alpha-D-Ribose 1-phosphate (R02297, EC 2.4.2.1). Catalysed by purine-nucleoside phosphorylase: KQ224_02885; purine-nucleoside phosphorylase: deoD.
* ATP => dATP. ATP + Formate <=> dATP + CO2 + H2O (R11634, EC 1.1.98.6). Catalysed by ribonucleoside-triphosphate reductase (formate): nrdD (KQ224_07120).
* GTP => dGTP. GTP + Formate <=> dGTP + CO2 + H2O (R11633, EC 1.1.98.6). Catalysed by ribonucleoside-triphosphate reductase (formate): nrdD.
* UTP => UMP. UTP + H2O <=> UMP + Diphosphate (R00662, EC 3.6.1.-). Catalysed by nucleoside triphosphate pyrophosphatase: KQ224_01190.
* UTP => dUTP. UTP + Formate <=> dUTP + CO2 + H2O (R11635, EC 1.1.98.6). Catalysed by ribonucleoside-triphosphate reductase (formate): nrdD.
* CTP => CMP. CTP + H2O <=> CMP + Diphosphate (R00515, EC 3.6.1.-). Catalysed by nucleoside triphosphate pyrophosphatase: KQ224_01190.
* CTP => dCTP. CTP + Formate <=> dCTP + CO2 + H2O (R11636, EC 1.1.98.6). Catalysed by ribonucleoside-triphosphate reductase (formate): nrdD.
* XTP => Xanthosine 5'-phosphate. XTP + H2O <=> Xanthosine 5'-phosphate + Diphosphate (R02720, EC 3.6.1.66). Catalysed by XTP/dITP diphosphohydrolase: KQ224_03880.
* dIDP <=> dITP. ATP + dIDP <=> ADP + dITP (R03530, EC 2.7.4.6). Catalysed by nucleoside-diphosphate kinase: ndk.
* dITP => 2'-Deoxyinosine 5'-phosphate. dITP + H2O <=> 2'-Deoxyinosine 5'-phosphate + Diphosphate (R03531, EC 3.6.1.66). Catalysed by XTP/dITP diphosphohydrolase: KQ224_03880.
* 2'-Deoxyinosine 5'-phosphate => Deoxyinosine. 2'-Deoxyinosine 5'-phosphate + H2O <=> Deoxyinosine + Orthophosphate (R12958, EC 3.1.3.5). Catalysed by 5'-nucleotidase / UDP-sugar diphosphatase: KQ224_07125.
* Deoxyinosine <=> Hypoxanthine. Deoxyinosine + Orthophosphate <=> Hypoxanthine + 2-Deoxy-D-ribose 1-phosphate (R02748, EC 2.4.2.1). Catalysed by purine-nucleoside phosphorylase: KQ224_02885; purine-nucleoside phosphorylase: deoD.
* IDP <=> ITP. ATP + IDP <=> ADP + ITP (R00722, EC 2.7.4.6). Catalysed by nucleoside-diphosphate kinase: ndk.
* dAMP <=> dADP. ATP + dAMP <=> ADP + dADP (R01547, EC 2.7.4.3). Catalysed by adenylate kinase: KQ224_07260.
* dAMP => Deoxyadenosine. dAMP + H2O <=> Deoxyadenosine + Orthophosphate (R02088, EC 3.1.3.5). Catalysed by 5'-nucleotidase / UDP-sugar diphosphatase: KQ224_07125.
* Deoxyadenosine => Deoxyinosine. Deoxyadenosine + H2O <=> Deoxyinosine + Ammonia (R02556, EC 3.5.4.4). Catalysed by adenosine deaminase: KQ224_02765.
* Deoxyadenosine <=> Adenine. Deoxyadenosine + Orthophosphate <=> Adenine + 2-Deoxy-D-ribose 1-phosphate (R02557, EC 2.4.2.1). Catalysed by purine-nucleoside phosphorylase: KQ224_02885; purine-nucleoside phosphorylase: deoD.

## Modules complete in this genome
* Adenine ribonucleotide biosynthesis, IMP => ADP,ATP (M00049)
* Guanine ribonucleotide biosynthesis, IMP => GDP,GTP (M00050)
* Pyrimidine ribonucleotide biosynthesis, UMP => UDP/UTP,CDP/CTP (M00052)
* Deoxyribonucleotide biosynthesis, ADP/GDP/CDP/UDP => dATP/dGTP/dCTP/dUTP (M00053)
* Pyrimidine deoxyribonucleotide biosynthesis, UDP => dTTP (M00938)
